Galactose metabolism in an organism or community that the file does not name
Subsystem of carve_LBmedium_gram_Btheta (inestm28/BioinformaticsDissertation2022), a genome-scale metabolic model of an organism or community that the file does not name. It holds 5 reactions and 4 genes.
The model file names no subsystems; reactions are grouped by the subsystem or pathway that their identifiers have in BiGG, VMH, KEGG or MetaCyc, so a group may be only a fragment of its pathway.

- D-Galactose 6-phosphate <-> D-Tagatose 6-phosphate in the cytosol. Galactose-6-phosphate isomerase, no gene assigned. MetaNetX MNXR99928.
- CTP + D-Tagatose 6-phosphate -> CDP + H+ + D-Tagatose 1,6-biphosphate in the cytosol. CT6PT, encoded by WP_008761048.1.
- D-Tagatose 6-phosphate + UTP -> H+ + D-Tagatose 1,6-biphosphate + UDP in the cytosol. UT6PT, encoded by WP_008761048.1.
- Beta D-Galactose -> D-Galactose in the cytosol. Aldose 1-epimerase (galactose) (EC 5.1.3.3), encoded by WP_008767778.1 or WP_011108863.1. Rhea 28675, 28676; MetaNetX MNXR99987.
- H2O + Raffinose -> D-Galactose + Sucrose in the cytosol. Raffinose galactohydrolase (EC 3.2.1.22), encoded by WP_162303083.1. KEGG R01103, R06070; MetaNetX MNXR103419.

Genes: WP_008761048.1, WP_008767778.1, WP_011108863.1, WP_162303083.1